Cardiolipin Biosynthesis CL(12:0(3-OH)/14:0/12:0(3-OH)/14:0) (SMP0670086)

Organism: Escherichia coli (strain SE11)
Category: Metabolite Pathway / Metabolic
Propagated by homology from SMP0641371

Summary
Phospholipids are membrane components in E. coli. The major phospholipids of E. coli are phosphatidylethanolamine, phosphatidylglycerol, and cardiolipin. All phospholipids contain sn-glycerol-3-phosphate esterified with fatty acids at the sn-1 and sn-2 positions. The reaction starts from a glycerone phosphate (dihydroxyacetone phosphate) produced in glycolysis. The glycerone phosphate is transformed into an sn-glycerol 3-phosphate (glycerol 3 phosphate) by NADPH-driven glycerol-3-phosphate dehydrogenase. sn-Glycerol 3-phosphate is transformed to a 1-acyl-sn-glycerol 3-phosphate (lysophosphatidic acid). This can be achieved by an sn-glycerol-3-phosphate acyltransferase that interacts either with a long-chain acyl-CoA or with an acyl-[acp]. The 1-acyl-sn-glycerol 3-phosphate is transformed into a 1,2-diacyl-sn-glycerol 3-phosphate (phosphatidic acid) through a 1-acylglycerol-3-phosphate O-acyltransferase. This compound is then converted into a CPD-diacylglycerol through a CTP phosphatidate cytididyltransferase. CPD-diacylglycerol can be transformed either into an L-1-phosphatidylserine or an L-1-phosphatidylglycerol-phosphate through a phosphatidylserine synthase or a phosphatidylglycerophosphate synthase, respectively. The L-1-phosphatidylserine transforms into L-1-phosphatidylethanolamine through a phosphatidylserine decarboxylase. On the other hand, L-1-phosphatidylglycerol-phosphate gets transformed into an L-1-phosphatidyl-glycerol through a phosphatidylglycerophosphatase. These 2 products combine to produce a cardiolipin and an ethanolamine. The L-1 phosphatidyl-glycerol can also interact with cardiolipin synthase resulting in a glycerol and a cardiolipin.